Propanoate metabolism in Clostridia bacterium UC5.1-2E3
Subsystem of 1697781.0 (lanl/friendlyNets), a genome-scale metabolic model of Clostridia bacterium UC5.1-2E3. It holds 7 reactions and 15 genes.
The model file names no subsystems; reactions are grouped by the subsystem or pathway that their identifiers have in BiGG, VMH, KEGG or MetaCyc, so a group may be only a fragment of its pathway.

reaction | equation | compartment | EC | gene rule | PMID
(S)-methylmalonyl-CoA carboxy-lyase (propanoyl-CoA-forming) | H+ + D-methylmalonyl-CoA -> CO2 + Propionyl-CoA | cytosol | 4.1.1.41, 4.1.1.94, 7.2.4.3 | MCX7923285.1 or MCX7923287.1 | -
propanoyl-CoA:formate C-propanoyltransferase | CoA + 2-Oxobutyrate <-> Formate + Propionyl-CoA | cytosol | 2.3.1.-, 2.3.1.54 | MCX7920589.1 or MCX7922163.1 or MCX7921519.1 | -
propanoyl-CoA:phosphate propanoyltransferase | Phosphate + Propionyl-CoA <-> Propionyl phosphate + CoA | cytosol | 2.3.1.-, 2.3.1.222, 2.3.1.8 | MCX7923805.1 | -
glycerone-phosphate phosphate-lyase (methylglyoxal-forming) | Glycerone-phosphate -> Phosphate + 2-Oxopropanal | cytosol | 4.2.3.3 | MCX7923836.1 | -
Propionyladenylate:CoA propionyltransferase | Propionyladenylate + CoA -> AMP + H+ + Propionyl-CoA | cytosol | 6.2.1.1, 6.2.1.17 | MCX7921529.1 | -
Propane-1,3-diol:NAD+ 1-oxidoreductase | Propanal + NADH + H+ <-> Optal + NAD | cytosol | 1.1.1.1, 1.1.1.202 | MCX7920479.1 or MCX7922308.1 or MCX7920694.1 | -
2-oxobutanoate:ferredoxin 2-oxidoreductase (CoA-propanoylating) | CoA + 2-Oxobutyrate + 2 Oxidizedferredoxin -> CO2 + H+ + Propionyl-CoA + 2 Reducedferredoxin | cytosol | 1.2.7.1, 1.2.7.2 | MCX7922744.1 or MCX7922747.1 or MCX7922745.1 or MCX7922746.1 | -

Genes: MCX7923285.1, MCX7923287.1, MCX7920589.1, MCX7922163.1, MCX7921519.1, MCX7923836.1, MCX7923805.1, MCX7921529.1, MCX7920479.1, MCX7922308.1, MCX7920694.1, MCX7922744.1, MCX7922747.1, MCX7922745.1, MCX7922746.1